Lysine metabolism in Escherichia coli KTE46
Subsystem of AGORA2 Escherichia coli KTE46, a genome-scale metabolic model of Escherichia coli KTE46, version 2.01. It holds 21 reactions and 25 genes.

1. Lysine biosynthesis AAA pathway 2/AcetylCoA to Lysine
   N2-Acetyl-L-aminoadipyl-delta-phosphate + NADPH => N2-Acetyl-L-aminoadipate semialdehyde + NADP+ + phosphate  (cytosol)
   Genes: WP_001289157.1 or A1S1_RS05935 or WP_000799949.1

2. N2-(D-1-carboxylethyl)-L-lysine:NADP+ oxidoreductase (L-lysine-forming)
   H2O + Lysopine + NADP+ <=> H+ + L-lysine + NADPH + Pyruvate  (cytosol)
   Genes: WP_001295822.1 or A1S1_RS21245

3. Lysine 2,3-aminomutase (EC 5.4.3.2)
   L-lysine <=> (3S)-3,6-Diaminohexanoate  (cytosol)
   Genes: A1S1_RS02175

4. lysine decarboxylase, EC 4.1.1.18
   H+ + L-lysine => 1,5-Diaminopentane + CO2  (cytosol)
   Genes: (WP_001580365.1 or WP_001295380.1) or A1S1_RS02250 or A1S1_RS00095

5. Cadaverine aminotranferase
   1,5-Diaminopentane + 2-Oxoglutarate => L-glutamate + H2O + H+ + Piperideine  (cytosol)

6. 5-aminopentanoate:2-oxoglutarate aminotransferase, EC 2.6.1.48
   5-Aminopentanoate + 2-Oxoglutarate <=> L-glutamate + 5-Oxopentanoate  (cytosol)

7. succinyldiaminopimelate transaminase, EC 2.6.1.17
   2-Oxoglutarate + N-Succinyl-LL-2,6-diaminoheptanedioate <=> L-glutamate + N-Succinyl-2-L-amino-6-oxoheptanedioate  (cytosol)
   Genes: 1182653.3.3414_8.peg

8. glutarate-semialdehyde:NAD+ oxidoreductase, EC 1.2.1.20
   H2O + NAD+ + 5-Oxopentanoate <=> Glutarate + 2 H+ + NADH  (cytosol)

9. glutaryl-CoA synthetase, EC 6.2.1.6
   ATP + CoA + Glutarate => ADP + glutaryl-CoA(5-) + phosphate  (cytosol)

10. Piperideine dehydrogenase, EC 1.5.1
   2 H2O + NAD+ + Piperideine => 5-Aminopentanoate + H+ + NADH  (cytosol)

11. Lysine racemase
   L-lysine <=> D-lysine  (cytosol)
   Genes: A1S1_RS03775 or A1S1_RS11585

12. D-2,6-Diaminohexanoic acid 5,6-aminomutase
   D-lysine <=> 2,5-Diaminohexanoate  (cytosol)
   Genes: WP_000045295.1

13. 4-hydroxy-tetrahydrodipicolinate synthase
   L-Aspartate 4-semialdehyde + Pyruvate <=> 4-hydroxy-tetrahydrodipicolinate + H2O + H+  (cytosol)
   Genes: 1182653.3.2446.peg or 1182653.3.564.peg

14. 4-hydroxy-tetrahydrodipicolinate reductase
   4-hydroxy-tetrahydrodipicolinate + H+ + NADH <=> H2O + NAD+ + 2,3,4,5-Tetrahydrodipicolinate  (cytosol)
   Genes: 1182653.3.4542.peg

15. tetrahydrodipicolinate succinylase, EC 2.3.1.117
   H2O + Succinyl-CoA + 2,3,4,5-Tetrahydrodipicolinate => CoA + N-Succinyl-2-L-amino-6-oxoheptanedioate  (cytosol)
   Genes: 1182653.3.4691.peg

16. N-acetyl-L,L-diaminopimelate deacetylase, EC 3.5.1.47
   H2O + N6-Acetyl-LL-2,6-diaminoheptanedioate <=> LL-2,6-Diaminoheptanedioate + Acetate  (cytosol)
   Genes: 1182653.3.3885_17.peg

17. diaminopimelate epimerase, EC 5.1.1.7
   LL-2,6-Diaminoheptanedioate <=> meso-2,6-Diaminoheptanedioate  (cytosol)
   Genes: A1S1_RS04055 or WP_001160654.1

18. diaminopimelate decarboxylase, EC 4.1.1.20
   meso-2,6-Diaminoheptanedioate + H+ => CO2 + L-lysine  (cytosol)
   Genes: 1182653.3.2147_21.peg or 1182653.3.3900_22.peg

19. HMR 6975, EC 2.1.1.43
   S-Adenosyl-L-methionine + Peptidyl-L-lysine => Protein N6-Methyl-L-Lysine + S-Adenosyl-L-homocysteine  (cytosol)
   Genes: A1S1_RS12110

20. S-Adenosyl-L-Methionine:Cytochrome-C-L-Lysine N6-Methyltransferase, EC 2.1.1.43
   Protein N6-Methyl-L-Lysine + S-Adenosyl-L-methionine => Protein N6,N6-dimethyl-L-lysine + S-Adenosyl-L-homocysteine  (cytosol)
   Genes: A1S1_RS12110

21. succinyl-diaminopimelate desuccinylase, EC 3.5.1.18
   H2O + N-Succinyl-LL-2,6-diaminoheptanedioate => LL-2,6-Diaminoheptanedioate + Succinate  (cytosol)
   Genes: 1182653.3.2439.peg

Genes: 1182653.3.4542.peg, 1182653.3.2446.peg, 1182653.3.564.peg, WP_001289157.1, A1S1_RS05935, WP_000799949.1, WP_001295822.1, A1S1_RS21245, WP_000045295.1, 1182653.3.3885_17.peg, 1182653.3.2147_21.peg, 1182653.3.3900_22.peg, A1S1_RS04055, WP_001160654.1, A1S1_RS12110, A1S1_RS02175, WP_001580365.1, WP_001295380.1, A1S1_RS02250, A1S1_RS00095, A1S1_RS03775, A1S1_RS11585, 1182653.3.2439.peg, 1182653.3.3414_8.peg, 1182653.3.4691.peg